modelPP_PHO (edkerk/pcSecYeastSpecies): Reactions with no subsystem (part 115 of 129)
Organism: Komagataella phaffii GS115
18092 reactions and 849 genes.

16961. PAS_chr3_1259_M8_COPII_TransM_ERGL1B_sec_Sec12p_Sar1p_Sec23p_Sec24p_Bet1p_Bos1p_complex Pre budding complex forming for soluble proteins (PAS_chr3_1259_COPII_TransM_ERGL1B_sec_Sec12p_Sar1p_Sec23p_Sec24p_Bet1p_Bos1p_complex)
   H2O + GTP + PAS_chr3_1259_M8 => Phosphate + H+ + GDP + PAS_chr3_1259_M8_COP_coated  (endoplasmic reticulum)

16962. PAS_chr3_1259_M8_COPII_TransM_ERGL1B_sec_Sec12p_Sar1p_Shl23p_Lst1p_Bet1p_Bos1p_complex Pre budding complex forming for soluble proteins (PAS_chr3_1259_COPII_TransM_ERGL1B_sec_Sec12p_Sar1p_Shl23p_Lst1p_Bet1p_Bos1p_complex)
   H2O + GTP + PAS_chr3_1259_M8 => Phosphate + H+ + GDP + PAS_chr3_1259_M8_COP_coated  (endoplasmic reticulum)

16963. PAS chr3 1259 M9 ERAD misfold sec Kar2p complex (PAS_chr3_1259_misfold_ERAD_sec_Kar2p_complex)
   7 ATP + 7 H2O + PAS_chr3_1259_M9 => 7 ADP + 7 Phosphate + 7 H+ + PAS_chr3_1259_M9_misf  (endoplasmic reticulum)

16964. PAS chr3 1259 M9 ERAD2B (PAS_chr3_1259_ERAD2B)
   PAS_chr3_1259_M9_misf => PAS_chr3_1259_M9_misf_G1  (endoplasmic reticulum)

16965. PAS_chr3_1259_M9_ER demanosylation_s_ERAD3A_sec_Mns1p_complex (PAS_chr3_1259_ERAD3A_sec_Mns1p_complex)
   H2O + PAS_chr3_1259_M9_misf_G1 => D-Mannose + PAS_chr3_1259_M9_misf_G2  (endoplasmic reticulum)

16966. PAS_chr3_1259_M9_ERNG_FL_NG_Htm1p_Pdi1P complex ER demanosylation (PAS_chr3_1259_ERAD4A_sec_Mnl1p_Pdi1p_complex)
   H2O + PAS_chr3_1259_M9_misf_G2 => D-Mannose + PAS_chr3_1259_M9_misf_G3  (endoplasmic reticulum)

16967. PAS chr3 1259 M9 GPImisfoldII (PAS_chr3_1259_ERAD5B)
   PAS_chr3_1259_M9_misf_G3 => PAS_chr3_1259_M9_misf_G4  (endoplasmic reticulum)

16968. PAS chr3 1259 M9 sec Ubc6p Ubc7p Hrd1p Hrd3p Der1p complex (PAS_chr3_1259_ERADM_sec_Ubc6p_Ubc7p_Hrd1p_Hrd3p_Der1p_complex)
   PAS_chr3_1259_M9_misf_G4 => PAS_chr3_1259_M9_misf_G5  (endoplasmic reticulum)

16969. PAS chr3 1259 M9 ERADM2 sec Ubc6p Ubc7p Doa10p complex (PAS_chr3_1259_ERADM2_sec_Ubc6p_Ubc7p_Doa10p_complex)
   PAS_chr3_1259_M9_misf_G4 => PAS_chr3_1259_M9_misf_G5  (endoplasmic reticulum)

16970. PAS chr3 1259 M9 cycle accumulation (PAS_chr3_1259_cycle_accumulation)
   PAS_chr3_1259_M9_misf => PAS_chr3_1259_M9_misf2  (endoplasmic reticulum)

16971. PAS chr3 1259 M9 cycle accumulation sec acc kar2p complex (PAS_chr3_1259_cycle_accumulation_sec_acc_Kar2p_complex)
   70 ATP + 70 H2O + PAS_chr3_1259_M9_misf2 => 70 ADP + 70 Phosphate + 70 H+ + PAS_chr3_1259_M9_misfolding_acc  (endoplasmic reticulum)

16972. PAS_chr4_0078 folding into c (PAS_chr4_0078_folding_c)
   PAS_chr4_0078_peptide => PAS_chr4_0078_folding  (cytoplasm)

16973. PAS_chr4_0078 Misfolding (PAS_chr4_0078_misfold_c)
   PAS_chr4_0078_folding => PAS_chr4_0078_misfolding  (cytoplasm)

16974. PAS_chr4_0078 Misfolding (PAS_chr4_0078_degradation_misfolding_c)
   PAS_chr4_0078_misfolding => PAS_chr4_0078_subunit  (cytoplasm)

16975. r_PAS_chr4_0078_subunit_degradation
   943 H2O + 943 ATP + PAS_chr4_0078_subunit => 943 H+ + 943 Phosphate + 44 L-Glutamine + 47 L-Glutamate + 943 ADP + 15 L-Methionine + 72 L-Serine + 35 L-Alanine + 48 L-Aspartate + 24 Glycine + 43 L-Asparagine + 38 L-Arginine + 5 L-Tryptophan + 29 L-Phenylalanine + 60 L-Lysine + 13 L-Tyrosine + 41 L-Threonine + 6 L-Cysteine + 85 L-Leucine + 21 L-Histidine + 31 L-Valine + 24 L-Proline + 46 L-Isoleucine  (cytoplasm)

16976. PAS_chr4_0088 folding into c (PAS_chr4_0088_folding_c)
   PAS_chr4_0088_peptide => PAS_chr4_0088_folding  (cytoplasm)

16977. PAS_chr4_0088 Misfolding (PAS_chr4_0088_misfold_c)
   PAS_chr4_0088_folding => PAS_chr4_0088_misfolding  (cytoplasm)

16978. PAS_chr4_0088 Misfolding (PAS_chr4_0088_degradation_misfolding_c)
   PAS_chr4_0088_misfolding => PAS_chr4_0088_subunit  (cytoplasm)

16979. r_PAS_chr4_0088_subunit_degradation
   1825 H2O + 1825 ATP + PAS_chr4_0088_subunit => 1825 H+ + 1825 Phosphate + 79 L-Glutamine + 172 L-Glutamate + 1825 ADP + 23 L-Methionine + 123 L-Serine + 59 L-Alanine + 90 L-Aspartate + 47 Glycine + 76 L-Asparagine + 51 L-Arginine + 4 L-Tryptophan + 42 L-Phenylalanine + 106 L-Lysine + 35 L-Tyrosine + 69 L-Threonine + 12 L-Cysteine + 189 L-Leucine + 22 L-Histidine + 70 L-Valine + 43 L-Proline + 93 L-Isoleucine  (cytoplasm)

16980. PAS_chr4_0103_Post_translation_PSTA_sec_RAC_complex
   PAS_chr4_0103_peptide => PAS_chr4_0103_translocate_1  (cytoplasm)

16981. PAS_chr4_0103_Post_translation_PSTA_sec_Ssa1_Ydj1_Snl1_complex
   H2O + ATP + PAS_chr4_0103_translocate_1 => H+ + Phosphate + ADP + PAS_chr4_0103_translocate_2  (cytoplasm)

16982. PAS_chr4_0103_Post_translation_PSTA_sec_SEC61SEC63C_complex
   PAS_chr4_0103_translocate_2 => PAS_chr4_0103_translocate_3  (cytoplasm)

16983. PAS_chr4_0156_Post_translation_PSTA_sec_RAC_complex
   PAS_chr4_0156_peptide => PAS_chr4_0156_translocate_1  (cytoplasm)

16984. PAS_chr4_0156_Post_translation_PSTA_sec_Ssa1_Ydj1_Snl1_complex
   H2O + ATP + PAS_chr4_0156_translocate_1 => H+ + Phosphate + ADP + PAS_chr4_0156_translocate_2  (cytoplasm)

16985. PAS_chr4_0156_Post_translation_PSTA_sec_SEC61SEC63C_complex
   PAS_chr4_0156_translocate_2 => PAS_chr4_0156_translocate_3  (cytoplasm)

16986. PAS_chr4_0156_OG_EROG_Pmt2p_Pmt5p_Pmt1p_Pmt6p_Pmt4p_complex ER O-glycosylation (PAS_chr4_0156_OG_EROG_sec_Pmt2p_Pmt5p_Pmt1p_Pmt6p_Pmt4p_complex)
   2 Dolichyl phosphate D-mannose + PAS_chr4_0156 => 2 Dolichyl phosphate + PAS_chr4_0156_OG_M1  (endoplasmic reticulum)

16987. PAS chr4 0156 OG M1 ERAD misfold sec Kar2p complex (PAS_chr4_0156_misfold_ERAD_sec_Kar2p_complex)
   13 ATP + 13 H2O + PAS_chr4_0156_OG_M1 => 13 ADP + 13 Phosphate + 13 H+ + PAS_chr4_0156_OG_M1_misf  (endoplasmic reticulum)

16988. PAS chr4 0156 OG M1 ERAD2B (PAS_chr4_0156_ERAD2B)
   PAS_chr4_0156_OG_M1_misf => PAS_chr4_0156_OG_M1_misf_G1  (endoplasmic reticulum)

16989. PAS_chr4_0156_OG_M1_ER no real function3 (PAS_chr4_0156_ERAD3B)
   PAS_chr4_0156_OG_M1_misf_G1 => PAS_chr4_0156_OG_M1_misf_G2  (endoplasmic reticulum)

16990. PAS_chr4_0156_OG_M1_ER no real function4 (PAS_chr4_0156_ERAD4B)
   PAS_chr4_0156_OG_M1_misf_G2 => PAS_chr4_0156_OG_M1_misf_G3  (endoplasmic reticulum)

16991. PAS chr4 0156 OG M1 GPImisfoldII (PAS_chr4_0156_ERAD5B)
   PAS_chr4_0156_OG_M1_misf_G3 => PAS_chr4_0156_OG_M1_misf_G4  (endoplasmic reticulum)

16992. PAS chr4 0156 OG M1 sec Ubc6p Ubc7p Hrd1p Hrd3p Der1p complex (PAS_chr4_0156_ERADM_sec_Ubc6p_Ubc7p_Hrd1p_Hrd3p_Der1p_complex)
   PAS_chr4_0156_OG_M1_misf_G4 => PAS_chr4_0156_OG_M1_misf_G5  (endoplasmic reticulum)

16993. PAS chr4 0156 OG M1 ERADM2 sec Ubc6p Ubc7p Doa10p complex (PAS_chr4_0156_ERADM2_sec_Ubc6p_Ubc7p_Doa10p_complex)
   PAS_chr4_0156_OG_M1_misf_G4 => PAS_chr4_0156_OG_M1_misf_G5  (endoplasmic reticulum)

16994. PAS chr4 0156 OG M1 cycle accumulation (PAS_chr4_0156_cycle_accumulation)
   PAS_chr4_0156_OG_M1_misf => PAS_chr4_0156_OG_M1_misf2  (endoplasmic reticulum)

16995. PAS chr4 0156 OG M1 cycle accumulation sec acc kar2p complex (PAS_chr4_0156_cycle_accumulation_sec_acc_Kar2p_complex)
   130 ATP + 130 H2O + PAS_chr4_0156_OG_M1_misf2 => 130 ADP + 130 Phosphate + 130 H+ + PAS_chr4_0156_OG_M1_misfolding_acc  (endoplasmic reticulum)

16996. PAS_chr4_0156_OG_M1_COPII_TransM_ERGL1B_sec_Sec12p_Sar1p_Sec23p_Sec24p_Bet1p_Bos1p_complex Pre budding complex forming for soluble proteins (PAS_chr4_0156_COPII_TransM_ERGL1B_sec_Sec12p_Sar1p_Sec23p_Sec24p_Bet1p_Bos1p_complex)
   H2O + GTP + PAS_chr4_0156_OG_M1 => Phosphate + H+ + GDP + PAS_chr4_0156_OG_M1_COP_coated  (endoplasmic reticulum)

16997. PAS_chr4_0156_OG_M1_COPII_TransM_ERGL1B_sec_Sec12p_Sar1p_Shl23p_Lst1p_Bet1p_Bos1p_complex Pre budding complex forming for soluble proteins (PAS_chr4_0156_COPII_TransM_ERGL1B_sec_Sec12p_Sar1p_Shl23p_Lst1p_Bet1p_Bos1p_complex)
   H2O + GTP + PAS_chr4_0156_OG_M1 => Phosphate + H+ + GDP + PAS_chr4_0156_OG_M1_COP_coated  (endoplasmic reticulum)

16998. PAS_chr4_0225 folding into c (PAS_chr4_0225_folding_c)
   PAS_chr4_0225_peptide => PAS_chr4_0225_folding  (cytoplasm)

16999. PAS_chr4_0225 Misfolding (PAS_chr4_0225_misfold_c)
   PAS_chr4_0225_folding => PAS_chr4_0225_misfolding  (cytoplasm)

17000. PAS_chr4_0225 Misfolding (PAS_chr4_0225_degradation_misfolding_c)
   PAS_chr4_0225_misfolding => PAS_chr4_0225_subunit  (cytoplasm)

17001. r_PAS_chr4_0225_subunit_degradation
   1179 H2O + 1179 ATP + PAS_chr4_0225_subunit => 1179 H+ + 1179 Phosphate + 25 L-Glutamine + 69 L-Glutamate + 1179 ADP + 17 L-Methionine + 95 L-Serine + 65 L-Alanine + 52 L-Aspartate + 34 Glycine + 49 L-Asparagine + 33 L-Arginine + 2 L-Tryptophan + 47 L-Phenylalanine + 57 L-Lysine + 25 L-Tyrosine + 50 L-Threonine + 11 L-Cysteine + 96 L-Leucine + 17 L-Histidine + 74 L-Valine + 29 L-Proline + 61 L-Isoleucine  (cytoplasm)

17002. PAS_chr4_0261 signal peptide recognition (PAS_chr4_0261_co_translation_TC_sec_SRPC_complex)
   PAS_chr4_0261_peptide => PAS_chr4_0261_translocate_1  (cytoplasm)

17003. PAS_chr4_0261 signal peptide recognition (PAS_chr4_0261_co_translation_TC_sec_SRC_complex)
   PAS_chr4_0261_translocate_1 => PAS_chr4_0261_translocate_2  (cytoplasm)

17004. Biding of PAS_chr4_0261-SRPC-SRC to the translocator SEC61C SRCPC and SRC dissociation (PAS_chr4_0261_co_translation_TC_sec_SEC61C_complex)
   2 H2O + 2 GTP + PAS_chr4_0261_translocate_2 => H+ + 2 Phosphate + 2 GDP + PAS_chr4_0261_translocate_3  (cytoplasm)

17005. Biding of PAS_chr4_0261-SRPC-SRC to the translocator SEC61C alternative SRCPC and SRC dissociation (PAS_chr4_0261_co_translation_TC_sec_SSH1C_complex)
   2 H2O + 2 GTP + PAS_chr4_0261_translocate_2 => H+ + 2 Phosphate + 2 GDP + PAS_chr4_0261_translocate_3  (cytoplasm)

17006. PAS_chr4_0297 folding into c (PAS_chr4_0297_folding_c)
   PAS_chr4_0297_peptide => PAS_chr4_0297_folding  (cytoplasm)

17007. PAS_chr4_0297 Misfolding (PAS_chr4_0297_misfold_c)
   PAS_chr4_0297_folding => PAS_chr4_0297_misfolding  (cytoplasm)

17008. PAS_chr4_0297 Misfolding (PAS_chr4_0297_degradation_misfolding_c)
   PAS_chr4_0297_misfolding => PAS_chr4_0297_subunit  (cytoplasm)

17009. r_PAS_chr4_0297_subunit_degradation
   743 H2O + 743 ATP + PAS_chr4_0297_subunit => 743 H+ + 743 Phosphate + 33 L-Glutamine + 37 L-Glutamate + 743 ADP + 8 L-Methionine + 59 L-Serine + 37 L-Alanine + 39 L-Aspartate + 27 Glycine + 35 L-Asparagine + 22 L-Arginine + 4 L-Tryptophan + 24 L-Phenylalanine + 42 L-Lysine + 10 L-Tyrosine + 28 L-Threonine + 4 L-Cysteine + 61 L-Leucine + 9 L-Histidine + 36 L-Valine + 27 L-Proline + 31 L-Isoleucine  (cytoplasm)

17010. PAS_chr4_0322 folding into c (PAS_chr4_0322_folding_c)
   PAS_chr4_0322_peptide => PAS_chr4_0322_folding  (cytoplasm)

17011. PAS_chr4_0322 Misfolding (PAS_chr4_0322_misfold_c)
   PAS_chr4_0322_folding => PAS_chr4_0322_misfolding  (cytoplasm)

17012. PAS_chr4_0322 Misfolding (PAS_chr4_0322_degradation_misfolding_c)
   PAS_chr4_0322_misfolding => PAS_chr4_0322_subunit  (cytoplasm)

17013. r_PAS_chr4_0322_subunit_degradation
   673 H2O + 673 ATP + PAS_chr4_0322_subunit => 673 H+ + 673 Phosphate + 36 L-Glutamine + 31 L-Glutamate + 673 ADP + 47 L-Methionine + 33 L-Serine + 37 L-Alanine + 26 L-Aspartate + 51 Glycine + 25 L-Asparagine + 20 L-Arginine + 21 L-Phenylalanine + 46 L-Lysine + 6 L-Tyrosine + 23 L-Threonine + 4 L-Cysteine + 34 L-Leucine + 3 L-Histidine + 31 L-Valine + 14 L-Proline + 31 L-Isoleucine  (cytoplasm)

17014. PAS_chr4_0395_Post_translation_PSTA_sec_RAC_complex
   PAS_chr4_0395_peptide => PAS_chr4_0395_translocate_1  (cytoplasm)

17015. PAS_chr4_0395_Post_translation_PSTA_sec_Ssa1_Ydj1_Snl1_complex
   H2O + ATP + PAS_chr4_0395_translocate_1 => H+ + Phosphate + ADP + PAS_chr4_0395_translocate_2  (cytoplasm)

17016. PAS_chr4_0395_Post_translation_PSTA_sec_SEC61SEC63C_complex
   PAS_chr4_0395_translocate_2 => PAS_chr4_0395_translocate_3  (cytoplasm)

17017. PAS_chr4_0395_OG_EROG_Pmt2p_Pmt5p_Pmt1p_Pmt6p_Pmt4p_complex ER O-glycosylation (PAS_chr4_0395_OG_EROG_sec_Pmt2p_Pmt5p_Pmt1p_Pmt6p_Pmt4p_complex)
   Dolichyl phosphate D-mannose + PAS_chr4_0395 => Dolichyl phosphate + PAS_chr4_0395_OG_M1  (endoplasmic reticulum)

17018. PAS_chr4_0395_OG_M1_ERNG_NG_OSTC_complex ER N-glycosylation (PAS_chr4_0395_ERNG_NG_sec_OSTC_complex)
   (Glc)3(GlcNAc)2(Man)9(PP-Dol)1 + PAS_chr4_0395_OG_M1 => Dolichyl phosphate + PAS_chr4_0395_OG_M1_G3M9  (endoplasmic reticulum)

17019. PAS_chr4_0395_OG_M1_ERNG_FLI_NG_Cwh41p_complex ER Glycan trimming I (PAS_chr4_0395_ERNG_FLI_NG_sec_Cwh41p_complex)
   H2O + PAS_chr4_0395_OG_M1_G3M9 => D-Glucose + PAS_chr4_0395_OG_M1_G2M9  (endoplasmic reticulum)

17020. PAS_chr4_0395_OG_M1_ERNG_FLII_NG_Rot2p_complex ER Glycan trimming II (PAS_chr4_0395_ERNG_FLII_NG_sec_Rot2p_complex)
   H2O + PAS_chr4_0395_OG_M1_G2M9 => D-Glucose + PAS_chr4_0395_OG_M1_G1M9  (endoplasmic reticulum)

17021. PAS_chr4_0395_OG_M1_ERNG_FLIII_NG_Rot2p_complex ER Glycan trimming III (PAS_chr4_0395_ERNG_FLIII_NG_sec_Rot2p_complex)
   H2O + PAS_chr4_0395_OG_M1_G1M9 => D-Glucose + PAS_chr4_0395_OG_M1_M9  (endoplasmic reticulum)

17022. PAS_chr4_0395_OG_M1_ERNG_FLIV_NG_Mns1p_complex ER demanosylation I (PAS_chr4_0395_ERNG_FLIV_NG_sec_Mns1p_complex)
   H2O + PAS_chr4_0395_OG_M1_M9 => D-Mannose + PAS_chr4_0395_OG_M1_M8  (endoplasmic reticulum)

17023. PAS_chr4_0395_OG_M1_M8_COPII_TransM_ERGL1B_sec_Sec12p_Sar1p_Sec23p_Sec24p_Bet1p_Bos1p_complex Pre budding complex forming for soluble proteins (PAS_chr4_0395_COPII_TransM_ERGL1B_sec_Sec12p_Sar1p_Sec23p_Sec24p_Bet1p_Bos1p_complex)
   H2O + GTP + PAS_chr4_0395_OG_M1_M8 => Phosphate + H+ + GDP + PAS_chr4_0395_OG_M1_M8_COP_coated  (endoplasmic reticulum)

17024. PAS_chr4_0395_OG_M1_M8_COPII_TransM_ERGL1B_sec_Sec12p_Sar1p_Shl23p_Lst1p_Bet1p_Bos1p_complex Pre budding complex forming for soluble proteins (PAS_chr4_0395_COPII_TransM_ERGL1B_sec_Sec12p_Sar1p_Shl23p_Lst1p_Bet1p_Bos1p_complex)
   H2O + GTP + PAS_chr4_0395_OG_M1_M8 => Phosphate + H+ + GDP + PAS_chr4_0395_OG_M1_M8_COP_coated  (endoplasmic reticulum)

17025. PAS chr4 0395 OG M1 M9 ERAD misfold sec Kar2p complex (PAS_chr4_0395_misfold_ERAD_sec_Kar2p_complex)
   17 ATP + 17 H2O + PAS_chr4_0395_OG_M1_M9 => 17 ADP + 17 Phosphate + 17 H+ + PAS_chr4_0395_OG_M1_M9_misf  (endoplasmic reticulum)

17026. PAS chr4 0395 OG M1 M9 ERAD2B (PAS_chr4_0395_ERAD2B)
   PAS_chr4_0395_OG_M1_M9_misf => PAS_chr4_0395_OG_M1_M9_misf_G1  (endoplasmic reticulum)

17027. PAS_chr4_0395_OG_M1_M9_ER demanosylation_s_ERAD3A_sec_Mns1p_complex (PAS_chr4_0395_ERAD3A_sec_Mns1p_complex)
   H2O + PAS_chr4_0395_OG_M1_M9_misf_G1 => D-Mannose + PAS_chr4_0395_OG_M1_M9_misf_G2  (endoplasmic reticulum)

17028. PAS_chr4_0395_OG_M1_M9_ERNG_FL_NG_Htm1p_Pdi1P complex ER demanosylation (PAS_chr4_0395_ERAD4A_sec_Mnl1p_Pdi1p_complex)
   H2O + PAS_chr4_0395_OG_M1_M9_misf_G2 => D-Mannose + PAS_chr4_0395_OG_M1_M9_misf_G3  (endoplasmic reticulum)

17029. PAS chr4 0395 OG M1 M9 GPImisfoldII (PAS_chr4_0395_ERAD5B)
   PAS_chr4_0395_OG_M1_M9_misf_G3 => PAS_chr4_0395_OG_M1_M9_misf_G4  (endoplasmic reticulum)

17030. PAS chr4 0395 OG M1 M9 sec Ubc6p Ubc7p Hrd1p Hrd3p Der1p complex (PAS_chr4_0395_ERADM_sec_Ubc6p_Ubc7p_Hrd1p_Hrd3p_Der1p_complex)
   PAS_chr4_0395_OG_M1_M9_misf_G4 => PAS_chr4_0395_OG_M1_M9_misf_G5  (endoplasmic reticulum)

17031. PAS chr4 0395 OG M1 M9 ERADM2 sec Ubc6p Ubc7p Doa10p complex (PAS_chr4_0395_ERADM2_sec_Ubc6p_Ubc7p_Doa10p_complex)
   PAS_chr4_0395_OG_M1_M9_misf_G4 => PAS_chr4_0395_OG_M1_M9_misf_G5  (endoplasmic reticulum)

17032. PAS chr4 0395 OG M1 M9 cycle accumulation (PAS_chr4_0395_cycle_accumulation)
   PAS_chr4_0395_OG_M1_M9_misf => PAS_chr4_0395_OG_M1_M9_misf2  (endoplasmic reticulum)

17033. PAS chr4 0395 OG M1 M9 cycle accumulation sec acc kar2p complex (PAS_chr4_0395_cycle_accumulation_sec_acc_Kar2p_complex)
   170 ATP + 170 H2O + PAS_chr4_0395_OG_M1_M9_misf2 => 170 ADP + 170 Phosphate + 170 H+ + PAS_chr4_0395_OG_M1_M9_misfolding_acc  (endoplasmic reticulum)

17034. PAS_chr4_0403 signal peptide recognition (PAS_chr4_0403_co_translation_TC_sec_SRPC_complex)
   PAS_chr4_0403_peptide => PAS_chr4_0403_translocate_1  (cytoplasm)

17035. PAS_chr4_0403 signal peptide recognition (PAS_chr4_0403_co_translation_TC_sec_SRC_complex)
   PAS_chr4_0403_translocate_1 => PAS_chr4_0403_translocate_2  (cytoplasm)

17036. Biding of PAS_chr4_0403-SRPC-SRC to the translocator SEC61C SRCPC and SRC dissociation (PAS_chr4_0403_co_translation_TC_sec_SEC61C_complex)
   2 H2O + 2 GTP + PAS_chr4_0403_translocate_2 => H+ + 2 Phosphate + 2 GDP + PAS_chr4_0403_translocate_3  (cytoplasm)

17037. Biding of PAS_chr4_0403-SRPC-SRC to the translocator SEC61C alternative SRCPC and SRC dissociation (PAS_chr4_0403_co_translation_TC_sec_SSH1C_complex)
   2 H2O + 2 GTP + PAS_chr4_0403_translocate_2 => H+ + 2 Phosphate + 2 GDP + PAS_chr4_0403_translocate_3  (cytoplasm)

17038. PAS_chr4_0484 folding into c (PAS_chr4_0484_folding_c)
   PAS_chr4_0484_peptide => PAS_chr4_0484_folding  (cytoplasm)

17039. PAS_chr4_0484 Misfolding (PAS_chr4_0484_misfold_c)
   PAS_chr4_0484_folding => PAS_chr4_0484_misfolding  (cytoplasm)

17040. PAS_chr4_0484 Misfolding (PAS_chr4_0484_degradation_misfolding_c)
   PAS_chr4_0484_misfolding => PAS_chr4_0484_subunit  (cytoplasm)

17041. r_PAS_chr4_0484_subunit_degradation
   1159 H2O + 1159 ATP + PAS_chr4_0484_subunit => 1159 H+ + 1159 Phosphate + 48 L-Glutamine + 34 L-Glutamate + 1159 ADP + 22 L-Methionine + 95 L-Serine + 51 L-Alanine + 50 L-Aspartate + 52 Glycine + 35 L-Asparagine + 40 L-Arginine + 3 L-Tryptophan + 40 L-Phenylalanine + 41 L-Lysine + 29 L-Tyrosine + 51 L-Threonine + 12 L-Cysteine + 100 L-Leucine + 22 L-Histidine + 62 L-Valine + 57 L-Proline + 49 L-Isoleucine  (cytoplasm)

17042. PAS_chr4_0552 folding into c (PAS_chr4_0552_folding_c)
   PAS_chr4_0552_peptide => PAS_chr4_0552_folding  (cytoplasm)

17043. PAS_chr4_0552 Misfolding (PAS_chr4_0552_misfold_c)
   PAS_chr4_0552_folding => PAS_chr4_0552_misfolding  (cytoplasm)

17044. PAS_chr4_0552 Misfolding (PAS_chr4_0552_degradation_misfolding_c)
   PAS_chr4_0552_misfolding => PAS_chr4_0552_subunit  (cytoplasm)

17045. r_PAS_chr4_0552_subunit_degradation
   838 H2O + 838 ATP + PAS_chr4_0552_subunit => 838 H+ + 838 Phosphate + 22 L-Glutamine + 54 L-Glutamate + 838 ADP + 10 L-Methionine + 37 L-Serine + 70 L-Alanine + 46 L-Aspartate + 52 Glycine + 33 L-Asparagine + 26 L-Arginine + L-Tryptophan + 30 L-Phenylalanine + 50 L-Lysine + 10 L-Tyrosine + 47 L-Threonine + 3 L-Cysteine + 46 L-Leucine + 4 L-Histidine + 40 L-Valine + 26 L-Proline + 39 L-Isoleucine  (cytoplasm)

17046. PAS_chr4_0600 folding into c (PAS_chr4_0600_folding_c)
   PAS_chr4_0600_peptide => PAS_chr4_0600_folding  (cytoplasm)

17047. PAS_chr4_0600 Misfolding (PAS_chr4_0600_misfold_c)
   PAS_chr4_0600_folding => PAS_chr4_0600_misfolding  (cytoplasm)

17048. PAS_chr4_0600 Misfolding (PAS_chr4_0600_degradation_misfolding_c)
   PAS_chr4_0600_misfolding => PAS_chr4_0600_subunit  (cytoplasm)

17049. r_PAS_chr4_0600_subunit_degradation
   1016 H2O + 1016 ATP + PAS_chr4_0600_subunit => 1016 H+ + 1016 Phosphate + 31 L-Glutamine + 42 L-Glutamate + 1016 ADP + 14 L-Methionine + 71 L-Serine + 54 L-Alanine + 43 L-Aspartate + 40 Glycine + 40 L-Asparagine + 35 L-Arginine + 7 L-Tryptophan + 35 L-Phenylalanine + 36 L-Lysine + 36 L-Tyrosine + 61 L-Threonine + 17 L-Cysteine + 72 L-Leucine + 13 L-Histidine + 51 L-Valine + 41 L-Proline + 44 L-Isoleucine  (cytoplasm)

17050. PAS_chr4_0606_Post_translation_PSTA_sec_RAC_complex
   PAS_chr4_0606_peptide => PAS_chr4_0606_translocate_1  (cytoplasm)

17051. PAS_chr4_0606_Post_translation_PSTA_sec_Ssa1_Ydj1_Snl1_complex
   H2O + ATP + PAS_chr4_0606_translocate_1 => H+ + Phosphate + ADP + PAS_chr4_0606_translocate_2  (cytoplasm)

17052. PAS_chr4_0606_Post_translation_PSTA_sec_SEC61SEC63C_complex
   PAS_chr4_0606_translocate_2 => PAS_chr4_0606_translocate_3  (cytoplasm)

17053. PAS_chr4_0606_OG_EROG_Pmt2p_Pmt5p_Pmt1p_Pmt6p_Pmt4p_complex ER O-glycosylation (PAS_chr4_0606_OG_EROG_sec_Pmt2p_Pmt5p_Pmt1p_Pmt6p_Pmt4p_complex)
   Dolichyl phosphate D-mannose + PAS_chr4_0606 => Dolichyl phosphate + PAS_chr4_0606_OG_M1  (endoplasmic reticulum)

17054. PAS chr4 0606 OG M1 ERAD misfold sec Kar2p complex (PAS_chr4_0606_misfold_ERAD_sec_Kar2p_complex)
   26 ATP + 26 H2O + PAS_chr4_0606_OG_M1 => 26 ADP + 26 Phosphate + 26 H+ + PAS_chr4_0606_OG_M1_misf  (endoplasmic reticulum)

17055. PAS chr4 0606 OG M1 ERAD2B (PAS_chr4_0606_ERAD2B)
   PAS_chr4_0606_OG_M1_misf => PAS_chr4_0606_OG_M1_misf_G1  (endoplasmic reticulum)

17056. PAS_chr4_0606_OG_M1_ER no real function3 (PAS_chr4_0606_ERAD3B)
   PAS_chr4_0606_OG_M1_misf_G1 => PAS_chr4_0606_OG_M1_misf_G2  (endoplasmic reticulum)

17057. PAS_chr4_0606_OG_M1_ER no real function4 (PAS_chr4_0606_ERAD4B)
   PAS_chr4_0606_OG_M1_misf_G2 => PAS_chr4_0606_OG_M1_misf_G3  (endoplasmic reticulum)

17058. PAS chr4 0606 OG M1 GPImisfoldII (PAS_chr4_0606_ERAD5B)
   PAS_chr4_0606_OG_M1_misf_G3 => PAS_chr4_0606_OG_M1_misf_G4  (endoplasmic reticulum)

17059. PAS chr4 0606 OG M1 sec Ubc6p Ubc7p Hrd1p Hrd3p Der1p complex (PAS_chr4_0606_ERADM_sec_Ubc6p_Ubc7p_Hrd1p_Hrd3p_Der1p_complex)
   PAS_chr4_0606_OG_M1_misf_G4 => PAS_chr4_0606_OG_M1_misf_G5  (endoplasmic reticulum)

17060. PAS chr4 0606 OG M1 ERADM2 sec Ubc6p Ubc7p Doa10p complex (PAS_chr4_0606_ERADM2_sec_Ubc6p_Ubc7p_Doa10p_complex)
   PAS_chr4_0606_OG_M1_misf_G4 => PAS_chr4_0606_OG_M1_misf_G5  (endoplasmic reticulum)

17061. PAS chr4 0606 OG M1 cycle accumulation (PAS_chr4_0606_cycle_accumulation)
   PAS_chr4_0606_OG_M1_misf => PAS_chr4_0606_OG_M1_misf2  (endoplasmic reticulum)

17062. PAS chr4 0606 OG M1 cycle accumulation sec acc kar2p complex (PAS_chr4_0606_cycle_accumulation_sec_acc_Kar2p_complex)
   260 ATP + 260 H2O + PAS_chr4_0606_OG_M1_misf2 => 260 ADP + 260 Phosphate + 260 H+ + PAS_chr4_0606_OG_M1_misfolding_acc  (endoplasmic reticulum)

17063. PAS_chr4_0606_OG_M1_COPII_TransM_ERGL1B_sec_Sec12p_Sar1p_Sec23p_Sec24p_Bet1p_Bos1p_complex Pre budding complex forming for soluble proteins (PAS_chr4_0606_COPII_TransM_ERGL1B_sec_Sec12p_Sar1p_Sec23p_Sec24p_Bet1p_Bos1p_complex)
   H2O + GTP + PAS_chr4_0606_OG_M1 => Phosphate + H+ + GDP + PAS_chr4_0606_OG_M1_COP_coated  (endoplasmic reticulum)

17064. PAS_chr4_0606_OG_M1_COPII_TransM_ERGL1B_sec_Sec12p_Sar1p_Shl23p_Lst1p_Bet1p_Bos1p_complex Pre budding complex forming for soluble proteins (PAS_chr4_0606_COPII_TransM_ERGL1B_sec_Sec12p_Sar1p_Shl23p_Lst1p_Bet1p_Bos1p_complex)
   H2O + GTP + PAS_chr4_0606_OG_M1 => Phosphate + H+ + GDP + PAS_chr4_0606_OG_M1_COP_coated  (endoplasmic reticulum)

17065. PAS_chr4_0650 folding into c (PAS_chr4_0650_folding_c)
   PAS_chr4_0650_peptide => PAS_chr4_0650_folding  (cytoplasm)

17066. PAS_chr4_0650 Misfolding (PAS_chr4_0650_misfold_c)
   PAS_chr4_0650_folding => PAS_chr4_0650_misfolding  (cytoplasm)

17067. PAS_chr4_0650 Misfolding (PAS_chr4_0650_degradation_misfolding_c)
   PAS_chr4_0650_misfolding => PAS_chr4_0650_subunit  (cytoplasm)

17068. r_PAS_chr4_0650_subunit_degradation
   196 H2O + 196 ATP + PAS_chr4_0650_subunit => 196 H+ + 196 Phosphate + 5 L-Glutamine + 12 L-Glutamate + 196 ADP + 2 L-Methionine + 19 L-Serine + 6 L-Alanine + 6 L-Aspartate + 7 Glycine + 7 L-Asparagine + 8 L-Arginine + 3 L-Tryptophan + 4 L-Phenylalanine + 21 L-Lysine + 2 L-Tyrosine + 12 L-Threonine + 10 L-Leucine + 3 L-Histidine + 9 L-Valine + 5 L-Proline + 11 L-Isoleucine  (cytoplasm)

17069. PAS_chr4_0695 folding into c (PAS_chr4_0695_folding_c)
   PAS_chr4_0695_peptide => PAS_chr4_0695_folding  (cytoplasm)

17070. PAS_chr4_0695 Misfolding (PAS_chr4_0695_misfold_c)
   PAS_chr4_0695_folding => PAS_chr4_0695_misfolding  (cytoplasm)

17071. PAS_chr4_0695 Misfolding (PAS_chr4_0695_degradation_misfolding_c)
   PAS_chr4_0695_misfolding => PAS_chr4_0695_subunit  (cytoplasm)

17072. r_PAS_chr4_0695_subunit_degradation
   807 H2O + 807 ATP + PAS_chr4_0695_subunit => 807 H+ + 807 Phosphate + 24 L-Glutamine + 42 L-Glutamate + 807 ADP + 14 L-Methionine + 51 L-Serine + 22 L-Alanine + 41 L-Aspartate + 19 Glycine + 49 L-Asparagine + 29 L-Arginine + 4 L-Tryptophan + 31 L-Phenylalanine + 53 L-Lysine + 25 L-Tyrosine + 35 L-Threonine + 8 L-Cysteine + 63 L-Leucine + 9 L-Histidine + 28 L-Valine + 18 L-Proline + 57 L-Isoleucine  (cytoplasm)

17073. PAS_chr4_0746 folding into c (PAS_chr4_0746_folding_c)
   PAS_chr4_0746_peptide => PAS_chr4_0746_folding  (cytoplasm)

17074. PAS_chr4_0746 Misfolding (PAS_chr4_0746_misfold_c)
   PAS_chr4_0746_folding => PAS_chr4_0746_misfolding  (cytoplasm)

17075. PAS_chr4_0746 Misfolding (PAS_chr4_0746_degradation_misfolding_c)
   PAS_chr4_0746_misfolding => PAS_chr4_0746_subunit  (cytoplasm)

17076. r_PAS_chr4_0746_subunit_degradation
   885 H2O + 885 ATP + PAS_chr4_0746_subunit => 885 H+ + 885 Phosphate + 31 L-Glutamine + 38 L-Glutamate + 885 ADP + 9 L-Methionine + 97 L-Serine + 43 L-Alanine + 36 L-Aspartate + 18 Glycine + 62 L-Asparagine + 26 L-Arginine + 7 L-Tryptophan + 22 L-Phenylalanine + 59 L-Lysine + 12 L-Tyrosine + 37 L-Threonine + 4 L-Cysteine + 60 L-Leucine + 13 L-Histidine + 36 L-Valine + 42 L-Proline + 30 L-Isoleucine  (cytoplasm)

17077. PAS_chr4_0775_Post_translation_PSTA_sec_RAC_complex
   PAS_chr4_0775_peptide => PAS_chr4_0775_translocate_1  (cytoplasm)

17078. PAS_chr4_0775_Post_translation_PSTA_sec_Ssa1_Ydj1_Snl1_complex
   H2O + ATP + PAS_chr4_0775_translocate_1 => H+ + Phosphate + ADP + PAS_chr4_0775_translocate_2  (cytoplasm)

17079. PAS_chr4_0775_Post_translation_PSTA_sec_SEC61SEC63C_complex
   PAS_chr4_0775_translocate_2 => PAS_chr4_0775_translocate_3  (cytoplasm)

17080. PAS_chr4_0798 folding into c (PAS_chr4_0798_folding_c)
   PAS_chr4_0798_peptide => PAS_chr4_0798_folding  (cytoplasm)

17081. PAS_chr4_0798 Misfolding (PAS_chr4_0798_misfold_c)
   PAS_chr4_0798_folding => PAS_chr4_0798_misfolding  (cytoplasm)

17082. PAS_chr4_0798 Misfolding (PAS_chr4_0798_degradation_misfolding_c)
   PAS_chr4_0798_misfolding => PAS_chr4_0798_subunit  (cytoplasm)

17083. r_PAS_chr4_0798_subunit_degradation
   1232 H2O + 1232 ATP + PAS_chr4_0798_subunit => 1232 H+ + 1232 Phosphate + 35 L-Glutamine + 76 L-Glutamate + 1232 ADP + 16 L-Methionine + 71 L-Serine + 75 L-Alanine + 58 L-Aspartate + 39 Glycine + 49 L-Asparagine + 38 L-Arginine + 5 L-Tryptophan + 37 L-Phenylalanine + 73 L-Lysine + 26 L-Tyrosine + 50 L-Threonine + 10 L-Cysteine + 115 L-Leucine + 16 L-Histidine + 65 L-Valine + 22 L-Proline + 73 L-Isoleucine  (cytoplasm)

17084. PAS_chr4_0844_Post_translation_PSTA_sec_RAC_complex
   PAS_chr4_0844_peptide => PAS_chr4_0844_translocate_1  (cytoplasm)

17085. PAS_chr4_0844_Post_translation_PSTA_sec_Ssa1_Ydj1_Snl1_complex
   H2O + ATP + PAS_chr4_0844_translocate_1 => H+ + Phosphate + ADP + PAS_chr4_0844_translocate_2  (cytoplasm)

17086. PAS_chr4_0844_Post_translation_PSTA_sec_SEC61SEC63C_complex
   PAS_chr4_0844_translocate_2 => PAS_chr4_0844_translocate_3  (cytoplasm)

17087. PAS_chr4_0852 folding into c (PAS_chr4_0852_folding_c)
   PAS_chr4_0852_peptide => PAS_chr4_0852_folding  (cytoplasm)

17088. PAS_chr4_0852 Misfolding (PAS_chr4_0852_misfold_c)
   PAS_chr4_0852_folding => PAS_chr4_0852_misfolding  (cytoplasm)

17089. PAS_chr4_0852 Misfolding (PAS_chr4_0852_degradation_misfolding_c)
   PAS_chr4_0852_misfolding => PAS_chr4_0852_subunit  (cytoplasm)

17090. r_PAS_chr4_0852_subunit_degradation
   590 H2O + 590 ATP + PAS_chr4_0852_subunit => 590 H+ + 590 Phosphate + 17 L-Glutamine + 25 L-Glutamate + 590 ADP + 11 L-Methionine + 30 L-Serine + 14 L-Alanine + 28 L-Aspartate + 20 Glycine + 25 L-Asparagine + 22 L-Arginine + 3 L-Tryptophan + 20 L-Phenylalanine + 39 L-Lysine + 20 L-Tyrosine + 24 L-Threonine + 4 L-Cysteine + 54 L-Leucine + 5 L-Histidine + 30 L-Valine + 24 L-Proline + 40 L-Isoleucine  (cytoplasm)

17091. r_AT250_GQ_6800866_peptide_translation
   678 H2O + 339 ATP + 339 GTP + 11 L-Tyrosyl-tRNA(Tyr) + 7 L-Alanyl-tRNA(Ala) + 11 L-Arginyl-tRNA(Arg) + 11 L-Asparaginyl-tRNA(Asn) + 2 L-Cysteinyl-tRNA(Cys) + 10 L-Glutaminyl-tRNA(Gln) + 5 Glycyl-tRNA(Gly) + 2 L-Histidyl-tRNA(His) + 15 L-Isoleucyl-tRNA(Ile) + 16 L-Leucyl-tRNA(Leu) + 10 L-Lysine-tRNA (Lys) + 8 L-Methionyl-tRNA (Met) + 11 L-Phenylalanyl-tRNA(Phe) + 8 L-Prolyl-tRNA(Pro) + 9 L-Seryl-tRNA(Ser) + 8 L-Threonyl-tRNA(Thr) + 2 L-Tryptophanyl-tRNA(Trp) + 7 L-Valyl-tRNA(Val) + 10 L-Aspartyl-tRNA(Asp) + 6 L-Glutamyl-tRNA(Glu) => 678 H+ + 678 Phosphate + 339 ADP + 339 GDP + 11 tRNA(Tyr) + 7 tRNA(Ala) + 11 tRNA(Arg) + 11 tRNA(Asn) + 2 tRNA(Cys) + 10 tRNA(Gln) + 5 tRNA(Gly) + 2 tRNA(His) + 15 tRNA(Ile) + 16 tRNA(Leu) + 10 tRNA(Lys) + 8 tRNA(Met) + 11 tRNA(Phe) + 8 tRNA(Pro) + 9 tRNA(Ser) + 8 tRNA(Thr) + 2 tRNA(Trp) + 7 tRNA(Val) + 10 tRNA(Asp) + 6 tRNA (Glu) + AT250_GQ_6800866_peptide  (cytoplasm)

17092. r_AT250_GQ_6801396_peptide_translation
   2286 H2O + 1143 ATP + 1143 GTP + 21 L-Tyrosyl-tRNA(Tyr) + 26 L-Alanyl-tRNA(Ala) + 18 L-Arginyl-tRNA(Arg) + 24 L-Asparaginyl-tRNA(Asn) + 13 L-Cysteinyl-tRNA(Cys) + 30 L-Glutaminyl-tRNA(Gln) + 34 Glycyl-tRNA(Gly) + 16 L-Histidyl-tRNA(His) + 32 L-Isoleucyl-tRNA(Ile) + 54 L-Leucyl-tRNA(Leu) + 38 L-Lysine-tRNA (Lys) + 7 L-Methionyl-tRNA (Met) + 26 L-Phenylalanyl-tRNA(Phe) + 26 L-Prolyl-tRNA(Pro) + 62 L-Seryl-tRNA(Ser) + 32 L-Threonyl-tRNA(Thr) + 6 L-Tryptophanyl-tRNA(Trp) + 36 L-Valyl-tRNA(Val) + 31 L-Aspartyl-tRNA(Asp) + 39 L-Glutamyl-tRNA(Glu) => 2286 H+ + 2286 Phosphate + 1143 ADP + 1143 GDP + 21 tRNA(Tyr) + 26 tRNA(Ala) + 18 tRNA(Arg) + 24 tRNA(Asn) + 13 tRNA(Cys) + 30 tRNA(Gln) + 34 tRNA(Gly) + 16 tRNA(His) + 32 tRNA(Ile) + 54 tRNA(Leu) + 38 tRNA(Lys) + 7 tRNA(Met) + 26 tRNA(Phe) + 26 tRNA(Pro) + 62 tRNA(Ser) + 32 tRNA(Thr) + 6 tRNA(Trp) + 36 tRNA(Val) + 31 tRNA(Asp) + 39 tRNA (Glu) + AT250_GQ_6801396_peptide  (cytoplasm)

17093. r_AT250_GQ_6804378_peptide_translation
   10206 H2O + 5103 ATP + 5103 GTP + 65 L-Tyrosyl-tRNA(Tyr) + 179 L-Alanyl-tRNA(Ala) + 85 L-Arginyl-tRNA(Arg) + 182 L-Asparaginyl-tRNA(Asn) + 2 L-Cysteinyl-tRNA(Cys) + 253 L-Glutaminyl-tRNA(Gln) + 112 Glycyl-tRNA(Gly) + 76 L-Histidyl-tRNA(His) + 91 L-Isoleucyl-tRNA(Ile) + 148 L-Leucyl-tRNA(Leu) + 115 L-Lysine-tRNA (Lys) + 30 L-Methionyl-tRNA (Met) + 67 L-Phenylalanyl-tRNA(Phe) + 259 L-Prolyl-tRNA(Pro) + 274 L-Seryl-tRNA(Ser) + 157 L-Threonyl-tRNA(Thr) + 22 L-Tryptophanyl-tRNA(Trp) + 150 L-Valyl-tRNA(Val) + 135 L-Aspartyl-tRNA(Asp) + 149 L-Glutamyl-tRNA(Glu) => 10206 H+ + 10206 Phosphate + 5103 ADP + 5103 GDP + 65 tRNA(Tyr) + 179 tRNA(Ala) + 85 tRNA(Arg) + 182 tRNA(Asn) + 2 tRNA(Cys) + 253 tRNA(Gln) + 112 tRNA(Gly) + 76 tRNA(His) + 91 tRNA(Ile) + 148 tRNA(Leu) + 115 tRNA(Lys) + 30 tRNA(Met) + 67 tRNA(Phe) + 259 tRNA(Pro) + 274 tRNA(Ser) + 157 tRNA(Thr) + 22 tRNA(Trp) + 150 tRNA(Val) + 135 tRNA(Asp) + 149 tRNA (Glu) + AT250_GQ_6804378_peptide  (cytoplasm)

17094. r_AT250_GQ_6805290_peptide_translation
   3374 H2O + 1687 ATP + 1687 GTP + 31 L-Tyrosyl-tRNA(Tyr) + 37 L-Alanyl-tRNA(Ala) + 18 L-Arginyl-tRNA(Arg) + 54 L-Asparaginyl-tRNA(Asn) + 13 L-Cysteinyl-tRNA(Cys) + 30 L-Glutaminyl-tRNA(Gln) + 45 Glycyl-tRNA(Gly) + 21 L-Histidyl-tRNA(His) + 57 L-Isoleucyl-tRNA(Ile) + 124 L-Leucyl-tRNA(Leu) + 39 L-Lysine-tRNA (Lys) + 18 L-Methionyl-tRNA (Met) + 67 L-Phenylalanyl-tRNA(Phe) + 27 L-Prolyl-tRNA(Pro) + 86 L-Seryl-tRNA(Ser) + 40 L-Threonyl-tRNA(Thr) + 14 L-Tryptophanyl-tRNA(Trp) + 51 L-Valyl-tRNA(Val) + 39 L-Aspartyl-tRNA(Asp) + 32 L-Glutamyl-tRNA(Glu) => 3374 H+ + 3374 Phosphate + 1687 ADP + 1687 GDP + 31 tRNA(Tyr) + 37 tRNA(Ala) + 18 tRNA(Arg) + 54 tRNA(Asn) + 13 tRNA(Cys) + 30 tRNA(Gln) + 45 tRNA(Gly) + 21 tRNA(His) + 57 tRNA(Ile) + 124 tRNA(Leu) + 39 tRNA(Lys) + 18 tRNA(Met) + 67 tRNA(Phe) + 27 tRNA(Pro) + 86 tRNA(Ser) + 40 tRNA(Thr) + 14 tRNA(Trp) + 51 tRNA(Val) + 39 tRNA(Asp) + 32 tRNA (Glu) + AT250_GQ_6805290_peptide  (cytoplasm)

17095. r_PAS_FragB_0027_peptide_translation
   3606 H2O + 1803 ATP + 1803 GTP + 26 L-Tyrosyl-tRNA(Tyr) + 40 L-Alanyl-tRNA(Ala) + 32 L-Arginyl-tRNA(Arg) + 43 L-Asparaginyl-tRNA(Asn) + 11 L-Cysteinyl-tRNA(Cys) + 31 L-Glutaminyl-tRNA(Gln) + 34 Glycyl-tRNA(Gly) + 11 L-Histidyl-tRNA(His) + 61 L-Isoleucyl-tRNA(Ile) + 111 L-Leucyl-tRNA(Leu) + 78 L-Lysine-tRNA (Lys) + 24 L-Methionyl-tRNA (Met) + 38 L-Phenylalanyl-tRNA(Phe) + 32 L-Prolyl-tRNA(Pro) + 86 L-Seryl-tRNA(Ser) + 40 L-Threonyl-tRNA(Thr) + 7 L-Tryptophanyl-tRNA(Trp) + 56 L-Valyl-tRNA(Val) + 64 L-Aspartyl-tRNA(Asp) + 76 L-Glutamyl-tRNA(Glu) => 3606 H+ + 3606 Phosphate + 1803 ADP + 1803 GDP + 26 tRNA(Tyr) + 40 tRNA(Ala) + 32 tRNA(Arg) + 43 tRNA(Asn) + 11 tRNA(Cys) + 31 tRNA(Gln) + 34 tRNA(Gly) + 11 tRNA(His) + 61 tRNA(Ile) + 111 tRNA(Leu) + 78 tRNA(Lys) + 24 tRNA(Met) + 38 tRNA(Phe) + 32 tRNA(Pro) + 86 tRNA(Ser) + 40 tRNA(Thr) + 7 tRNA(Trp) + 56 tRNA(Val) + 64 tRNA(Asp) + 76 tRNA (Glu) + PAS_FragB_0027_peptide  (cytoplasm)

17096. r_PAS_FragB_0049_peptide_translation
   2994 H2O + 1497 ATP + 1497 GTP + 35 L-Tyrosyl-tRNA(Tyr) + 41 L-Alanyl-tRNA(Ala) + 33 L-Arginyl-tRNA(Arg) + 35 L-Asparaginyl-tRNA(Asn) + 9 L-Cysteinyl-tRNA(Cys) + 50 L-Glutaminyl-tRNA(Gln) + 25 Glycyl-tRNA(Gly) + 25 L-Histidyl-tRNA(His) + 41 L-Isoleucyl-tRNA(Ile) + 51 L-Leucyl-tRNA(Leu) + 39 L-Lysine-tRNA (Lys) + 12 L-Methionyl-tRNA (Met) + 17 L-Phenylalanyl-tRNA(Phe) + 76 L-Prolyl-tRNA(Pro) + 82 L-Seryl-tRNA(Ser) + 37 L-Threonyl-tRNA(Thr) + 4 L-Tryptophanyl-tRNA(Trp) + 39 L-Valyl-tRNA(Val) + 47 L-Aspartyl-tRNA(Asp) + 50 L-Glutamyl-tRNA(Glu) => 2994 H+ + 2994 Phosphate + 1497 ADP + 1497 GDP + 35 tRNA(Tyr) + 41 tRNA(Ala) + 33 tRNA(Arg) + 35 tRNA(Asn) + 9 tRNA(Cys) + 50 tRNA(Gln) + 25 tRNA(Gly) + 25 tRNA(His) + 41 tRNA(Ile) + 51 tRNA(Leu) + 39 tRNA(Lys) + 12 tRNA(Met) + 17 tRNA(Phe) + 76 tRNA(Pro) + 82 tRNA(Ser) + 37 tRNA(Thr) + 4 tRNA(Trp) + 39 tRNA(Val) + 47 tRNA(Asp) + 50 tRNA (Glu) + PAS_FragB_0049_peptide  (cytoplasm)

17097. r_PAS_FragB_0071_peptide_translation
   2358 H2O + 1179 ATP + 1179 GTP + 17 L-Tyrosyl-tRNA(Tyr) + 46 L-Alanyl-tRNA(Ala) + 24 L-Arginyl-tRNA(Arg) + 24 L-Asparaginyl-tRNA(Asn) + 6 L-Cysteinyl-tRNA(Cys) + 16 L-Glutaminyl-tRNA(Gln) + 36 Glycyl-tRNA(Gly) + 15 L-Histidyl-tRNA(His) + 45 L-Isoleucyl-tRNA(Ile) + 73 L-Leucyl-tRNA(Leu) + 18 L-Lysine-tRNA (Lys) + 12 L-Methionyl-tRNA (Met) + 39 L-Phenylalanyl-tRNA(Phe) + 19 L-Prolyl-tRNA(Pro) + 56 L-Seryl-tRNA(Ser) + 34 L-Threonyl-tRNA(Thr) + 15 L-Tryptophanyl-tRNA(Trp) + 44 L-Valyl-tRNA(Val) + 18 L-Aspartyl-tRNA(Asp) + 32 L-Glutamyl-tRNA(Glu) => 2358 H+ + 2358 Phosphate + 1179 ADP + 1179 GDP + 17 tRNA(Tyr) + 46 tRNA(Ala) + 24 tRNA(Arg) + 24 tRNA(Asn) + 6 tRNA(Cys) + 16 tRNA(Gln) + 36 tRNA(Gly) + 15 tRNA(His) + 45 tRNA(Ile) + 73 tRNA(Leu) + 18 tRNA(Lys) + 12 tRNA(Met) + 39 tRNA(Phe) + 19 tRNA(Pro) + 56 tRNA(Ser) + 34 tRNA(Thr) + 15 tRNA(Trp) + 44 tRNA(Val) + 18 tRNA(Asp) + 32 tRNA (Glu) + PAS_FragB_0071_peptide  (cytoplasm)

17098. r_PAS_chr1-1_0011_peptide_translation
   2114 H2O + 1057 ATP + 1057 GTP + 21 L-Tyrosyl-tRNA(Tyr) + 21 L-Alanyl-tRNA(Ala) + 16 L-Arginyl-tRNA(Arg) + 38 L-Asparaginyl-tRNA(Asn) + 12 L-Cysteinyl-tRNA(Cys) + 27 L-Glutaminyl-tRNA(Gln) + 27 Glycyl-tRNA(Gly) + 11 L-Histidyl-tRNA(His) + 35 L-Isoleucyl-tRNA(Ile) + 59 L-Leucyl-tRNA(Leu) + 38 L-Lysine-tRNA (Lys) + 4 L-Methionyl-tRNA (Met) + 25 L-Phenylalanyl-tRNA(Phe) + 19 L-Prolyl-tRNA(Pro) + 38 L-Seryl-tRNA(Ser) + 22 L-Threonyl-tRNA(Thr) + 7 L-Tryptophanyl-tRNA(Trp) + 31 L-Valyl-tRNA(Val) + 42 L-Aspartyl-tRNA(Asp) + 35 L-Glutamyl-tRNA(Glu) => 2114 H+ + 2114 Phosphate + 1057 ADP + 1057 GDP + 21 tRNA(Tyr) + 21 tRNA(Ala) + 16 tRNA(Arg) + 38 tRNA(Asn) + 12 tRNA(Cys) + 27 tRNA(Gln) + 27 tRNA(Gly) + 11 tRNA(His) + 35 tRNA(Ile) + 59 tRNA(Leu) + 38 tRNA(Lys) + 4 tRNA(Met) + 25 tRNA(Phe) + 19 tRNA(Pro) + 38 tRNA(Ser) + 22 tRNA(Thr) + 7 tRNA(Trp) + 31 tRNA(Val) + 42 tRNA(Asp) + 35 tRNA (Glu) + PAS_chr1-1_0011_peptide  (cytoplasm)

17099. r_PAS_chr1-1_0023_peptide_translation
   262 H2O + 131 ATP + 131 GTP + 3 L-Tyrosyl-tRNA(Tyr) + L-Alanyl-tRNA(Ala) + 2 L-Arginyl-tRNA(Arg) + L-Cysteinyl-tRNA(Cys) + 2 L-Glutaminyl-tRNA(Gln) + 5 Glycyl-tRNA(Gly) + L-Histidyl-tRNA(His) + 6 L-Isoleucyl-tRNA(Ile) + 5 L-Leucyl-tRNA(Leu) + 8 L-Lysine-tRNA (Lys) + 4 L-Methionyl-tRNA (Met) + 3 L-Phenylalanyl-tRNA(Phe) + 3 L-Prolyl-tRNA(Pro) + 4 L-Seryl-tRNA(Ser) + 2 L-Threonyl-tRNA(Thr) + 11 L-Valyl-tRNA(Val) + L-Aspartyl-tRNA(Asp) + 3 L-Glutamyl-tRNA(Glu) => 262 H+ + 262 Phosphate + 131 ADP + 131 GDP + 3 tRNA(Tyr) + tRNA(Ala) + 2 tRNA(Arg) + tRNA(Cys) + 2 tRNA(Gln) + 5 tRNA(Gly) + tRNA(His) + 6 tRNA(Ile) + 5 tRNA(Leu) + 8 tRNA(Lys) + 4 tRNA(Met) + 3 tRNA(Phe) + 3 tRNA(Pro) + 4 tRNA(Ser) + 2 tRNA(Thr) + 11 tRNA(Val) + tRNA(Asp) + 3 tRNA (Glu) + PAS_chr1-1_0023_peptide  (cytoplasm)

17100. r_PAS_chr1-1_0035_peptide_translation
   2822 H2O + 1411 ATP + 1411 GTP + 20 L-Tyrosyl-tRNA(Tyr) + 32 L-Alanyl-tRNA(Ala) + 33 L-Arginyl-tRNA(Arg) + 52 L-Asparaginyl-tRNA(Asn) + 4 L-Cysteinyl-tRNA(Cys) + 44 L-Glutaminyl-tRNA(Gln) + 24 Glycyl-tRNA(Gly) + 19 L-Histidyl-tRNA(His) + 43 L-Isoleucyl-tRNA(Ile) + 70 L-Leucyl-tRNA(Leu) + 32 L-Lysine-tRNA (Lys) + 6 L-Methionyl-tRNA (Met) + 28 L-Phenylalanyl-tRNA(Phe) + 45 L-Prolyl-tRNA(Pro) + 82 L-Seryl-tRNA(Ser) + 31 L-Threonyl-tRNA(Thr) + 2 L-Tryptophanyl-tRNA(Trp) + 51 L-Valyl-tRNA(Val) + 34 L-Aspartyl-tRNA(Asp) + 53 L-Glutamyl-tRNA(Glu) => 2822 H+ + 2822 Phosphate + 1411 ADP + 1411 GDP + 20 tRNA(Tyr) + 32 tRNA(Ala) + 33 tRNA(Arg) + 52 tRNA(Asn) + 4 tRNA(Cys) + 44 tRNA(Gln) + 24 tRNA(Gly) + 19 tRNA(His) + 43 tRNA(Ile) + 70 tRNA(Leu) + 32 tRNA(Lys) + 6 tRNA(Met) + 28 tRNA(Phe) + 45 tRNA(Pro) + 82 tRNA(Ser) + 31 tRNA(Thr) + 2 tRNA(Trp) + 51 tRNA(Val) + 34 tRNA(Asp) + 53 tRNA (Glu) + PAS_chr1-1_0035_peptide  (cytoplasm)

17101. r_PAS_chr1-1_0036_peptide_translation
   2130 H2O + 1065 ATP + 1065 GTP + 12 L-Tyrosyl-tRNA(Tyr) + 47 L-Alanyl-tRNA(Ala) + 21 L-Arginyl-tRNA(Arg) + 22 L-Asparaginyl-tRNA(Asn) + 2 L-Cysteinyl-tRNA(Cys) + 18 L-Glutaminyl-tRNA(Gln) + 36 Glycyl-tRNA(Gly) + 8 L-Histidyl-tRNA(His) + 40 L-Isoleucyl-tRNA(Ile) + 44 L-Leucyl-tRNA(Leu) + 35 L-Lysine-tRNA (Lys) + 3 L-Methionyl-tRNA (Met) + 23 L-Phenylalanyl-tRNA(Phe) + 19 L-Prolyl-tRNA(Pro) + 38 L-Seryl-tRNA(Ser) + 35 L-Threonyl-tRNA(Thr) + 46 L-Valyl-tRNA(Val) + 33 L-Aspartyl-tRNA(Asp) + 50 L-Glutamyl-tRNA(Glu) => 2130 H+ + 2130 Phosphate + 1065 ADP + 1065 GDP + 12 tRNA(Tyr) + 47 tRNA(Ala) + 21 tRNA(Arg) + 22 tRNA(Asn) + 2 tRNA(Cys) + 18 tRNA(Gln) + 36 tRNA(Gly) + 8 tRNA(His) + 40 tRNA(Ile) + 44 tRNA(Leu) + 35 tRNA(Lys) + 3 tRNA(Met) + 23 tRNA(Phe) + 19 tRNA(Pro) + 38 tRNA(Ser) + 35 tRNA(Thr) + 46 tRNA(Val) + 33 tRNA(Asp) + 50 tRNA (Glu) + PAS_chr1-1_0036_peptide  (cytoplasm)